Cardiolipin Biosynthesis CL(i-14:0/19:0/20:0/a-25:0) (SMP0328184)

Organism: Mus musculus
Category: Metabolite Pathway / Metabolic

Description:
Cardiolipin (CL) is an important component of the inner mitochondrial membrane where it constitutes about 20% of the total lipid composition. It is essential for the optimal function of numerous enzymes that are involved in mitochondrial energy metabolism (Wikipedia). Cardiolipin biosynthesis occurs mainly in the mitochondria, but there also exists an alternative synthesis route for CDP-diacylglycerol that takes place in the endoplasmic reticulum. This second route may supplement this pathway. All membrane-localized enzymes are coloured dark green in the image. First, dihydroxyacetone phosphate (or glycerone phosphate) from glycolysis is used by the cytosolic enzyme glycerol-3-phosphate dehydrogenase [NAD(+)] to synthesize sn-glycerol 3-phosphate. Second, the mitochondrial outer membrane enzyme glycerol-3-phosphate acyltransferase esterifies an acyl-group to the sn-1 position of sn-glycerol 3-phosphate to form 1-acyl-sn-glycerol 3-phosphate (lysophosphatidic acid or LPA). Third, the enzyme 1-acyl-sn-glycerol-3-phosphate acyltransferase converts LPA into phosphatidic acid (PA or 1,2-diacyl-sn-glycerol 3-phosphate) by esterifying an acyl-group to the sn-2 position of the glycerol backbone. PA is then transferred to the inner mitochondrial membrane to continue cardiolipin synthesis. Fourth, magnesium-dependent phosphatidate cytidylyltransferase catalyzes the conversion of PA into CDP-diacylglycerol. Fifth, CDP-diacylglycerol--glycerol-3-phosphate 3-phosphatidyltransferase synthesizes phosphatidylglycerophosphate (PGP). Sixth, phosphatidylglycerophosphatase and protein-tyrosine phosphatase dephosphorylates PGP to form phosphatidylglycerol (PG). Last, cardiolipin synthase catalyzes the synthesis of cardiolipin by transferring a phosphatidyl group from a second CDP-diacylglycerol to PG. It requires a divalent metal cation cofactor.

References:
PMID 3027100, PMID 3755721, PMID 3015943, PMID 1721057, PMID 16682971, PMID 16141072